Pathway: Exopolysaccharide biosynthesis - Rahnella aquatilis HX2
KEGG pathway raa00543
Organism: Rahnella aquatilis HX2 (Prokaryotes > Bacteria > Enterobacteria > Rahnella)
Projected from a reference pathway through KEGG orthologs, so not all of it need apply to this organism.
Class: Metabolism > Glycan biosynthesis and metabolism

Genes:
Q7S_18080: colanic acid biosynthesis glycosyltransferase WcaL [K16703; EC 2.4.-.-]
Q7S_21665: undecaprenyl-phosphate alpha-N-acetylglucosaminyl 1-phosphate transferase [K02851; EC 2.7.8.33, 2.7.8.35]
Q7S_17985: undecaprenyl-phosphate alpha-N-acetylglucosaminyl 1-phosphatetransferase [K02851; EC 2.7.8.33, 2.7.8.35]
Q7S_21620: putative UDP-N-acetyl-D-mannosaminuronic acid transferase [K02852; EC 2.4.1.180]
Q7S_21630: 4-alpha-L-fucosyltransferase [K12582; EC 2.4.1.325]
cysE (Q7S_21995): serine acetyltransferase [K00640; EC 2.3.1.30]
Q7S_18075: putative succinoglycan biosynthesis ketolase [K16563]
